Nicotinate and nicotinamide metabolism in Staphylococcus condimenti
Subsystem of 70255.15 (emmamglass/ProbioticsAndWomensHealth), a genome-scale metabolic model of Staphylococcus condimenti. It holds 17 reactions and 20 genes.
The model file names no subsystems; reactions are grouped by the subsystem or pathway that their identifiers have in BiGG, VMH, KEGG or MetaCyc, so a group may be only a fragment of its pathway.
Identifiers like scv:A4G25_00475 are KEGG genes, often of other species, which seem to stand in for this genome's matching genes.

1. L-Aspartate Oxidase, EC 1.4.3.16
   O2 + L-Aspartate => Iminoaspartate + H2O2  (cytosol)
   Genes: scv:A4G25_00475

2. Quinolinate Synthase, EC 2.5.1.72
   Glycerone-phosphate + Iminoaspartate => 2 H2O + Phosphate + H+ + Quinolinate  (cytosol)
   Genes: scv:A4G25_00465 or saga:M5M_19155

3. NAD diphosphatase, EC 3.6.1.22, 3.6.1.9
   H2O + NAD => AMP + 2 H+ + Nicotinamide ribonucleotide  (cytosol)
   Genes: fbu:UJ101_01611

4. Atp:Nicotinamide-Nucleotide Adenylyltransferase, Nucleus, EC 2.7.7.1, 2.7.7.18
   Nicotinamide ribonucleotide + ATP <=> NAD + PPi  (cytosol)
   Genes: smf:Smon_0517 or mul:MUL_3692 or clt:CM240_1495 or scv:A4G25_01390

5. ATP:N-ribosylnicotinamide 5'-phosphotransferase, EC 2.7.1.22
   ATP + N-Ribosylnicotinamide <=> ADP + H+ + Nicotinamide ribonucleotide  (cytosol)
   Genes: smf:Smon_0517

6. Nicotinamide-D-ribonucleotide amidohydrolase, EC 3.5.1.42
   H2O + Nicotinamide ribonucleotide <=> NH3 + Nicotinate ribonucleotide  (cytosol)
   Genes: scv:A4G25_02815

7. Nicotinate Phosphoribosyltransferase, EC 2.4.2.11
   PPi + Nicotinate ribonucleotide <=> PRPP + Niacin  (cytosol)
   Genes: aaxa:NCTC10138_01451 or sca:SCA_1486

8. Nicotinate D-ribonucleoside:orthophosphate ribosyltransferase, EC 2.4.2.1
   Nicotinate D-ribonucleoside + Phosphate <=> Niacin + H+ + Ribose 1-phosphate  (cytosol)
   Genes: scv:A4G25_11960

9. Nicotinamidase, EC 3.5.1.19, 3.5.1.4
   H2O + Nicotinamide <=> NH3 + Niacin  (cytosol)
   Genes: tep:TepRe1_1603

10. N-Ribosylnicotinamide:orthophosphate ribosyltransferase, EC 2.4.2.1
   Phosphate + N-Ribosylnicotinamide <=> H+ + Nicotinamide + Ribose 1-phosphate  (cytosol)
   Genes: scv:A4G25_11960

11. Atp:Nicotinamide-Nucleotide Adenylyltransferase, Nucleus, EC 2.7.7.1, 2.7.7.18
   ATP + Nicotinate ribonucleotide => Deamido-NAD + PPi  (cytosol)
   Genes: smf:Smon_0517 or mul:MUL_3692 or clt:CM240_1495 or scv:A4G25_01390

12. Deamino-NAD+ nucleotidohydrolase, EC 3.6.1.22, 3.6.1.9
   H2O + Deamido-NAD <=> AMP + 2 H+ + Nicotinate ribonucleotide  (cytosol)
   Genes: fbu:UJ101_01611

13. Nicotinate D-ribonucleotide phosphohydrolase, EC 3.1.3.5
   H2O + Nicotinate ribonucleotide => Phosphate + Nicotinate D-ribonucleoside  (cytosol)
   Genes: sfq:C7J90_06345 or add:HUW48_16915 or balt:CFN77_04650

14. Nad(+) Synthetase, EC 6.3.1.5, 6.3.5.1
   ATP + NH3 + Deamido-NAD => NAD + PPi + AMP + 2 H+  (cytosol)
   Genes: scv:A4G25_12640

15. Nicotinamide ribonucleotide phosphohydrolase, EC 3.1.3.5
   H2O + Nicotinamide ribonucleotide <=> Phosphate + N-Ribosylnicotinamide  (cytosol)
   Genes: sfq:C7J90_06345 or add:HUW48_16915 or balt:CFN77_04650

16. N-ribosylnicotinamide ribohydrolase, EC 3.2.2.-, 3.2.2.1
   N-Ribosylnicotinamide + H2O => Nicotinamide + beta-D-Ribofuranose + H+  (cytosol)
   Genes: scv:A4G25_11245 or lga:LGAS_0558

17. Rxnbwi-19.X, EC 2.7.1.23
   ATP + NAD <=> NADP + ADP + H+  (cytosol)
   Genes: scv:A4G25_04890